AGORA2 Escherichia coli P0305260 4: Tetrahydrobiopterin metabolism
Organism: Escherichia coli P0305260 4
3 reactions and 2 genes.

1. 6, 7-Dihydropteridine Reductase, EC 1.5.1.34
   6,7-dihydrobiopterin + H+ + NADH -> NAD+ + 5,6,7,8-tetrahydrobiopterin  (cytosol)
   Genes: ECP03052604_RS02760

2. GTP Cyclohydrolase I, EC 3.5.4.16
   GTP + H2O -> 7,8-dihydroneopterin 3-triphosphate(4-) + Formate + H+  (cytosol)
   Genes: 1116193.3.2222_1.peg

3. NADPH:6, 7-Dihydropteridine Oxidoreductase Ec:1.5.1.34
   6,7-dihydrobiopterin + H+ + NADPH -> NADP+ + 5,6,7,8-tetrahydrobiopterin  (cytosol)
   Genes: ECP03052604_RS02760

Genes: ECP03052604_RS02760, 1116193.3.2222_1.peg